One subsystem of Lactobacillus sp. UMNPBX14 (Tjmoutinho/Lactobacillus), a genome-scale metabolic model of Lactobacillus sp. UMNPBX14: 7 reactions and 10 genes.
The model file names no subsystems; reactions are grouped by the subsystem or pathway that their identifiers have in BiGG, VMH, KEGG or MetaCyc, so a group may be only a fragment of its pathway.

- H2O + 5-Methylthioadenosine <=> Adenine + 5-Methylthio-D-ribose in the cytosol. Methylthioadenosine methylthioribohydrolase (EC 3.2.2.16, 3.2.2.9), encoded by 2042033_._3_._peg_._204 and 2042033_._3_._peg_._204.
- H2O + S-Adenosyl-homocysteine <=> Adenine + S-Ribosylhomocysteine in the cytosol. S-Adenosyl-L-homocysteine homocysteinylribohydrolase (EC 3.2.2.9), encoded by 2042033_._3_._peg_._204 and 2042033_._3_._peg_._204.
- H2S + O-Acetyl-L-serine => Acetate + L-Cysteine in the cytosol. O3-acetyl-L-serine:hydrogen-sulfide 2-amino-2-carboxyethyltransferase (EC 2.5.1.47, 2.5.1.65), encoded by 2042033_._3_._peg_._519 or 2042033_._3_._peg_._520.
- NAD + 3-Mercaptolactate <=> NADH + H+ + Mercaptopyruvate in the cytosol. 3-Mercaptolactate:NAD+ oxidoreductase (EC 1.1.1.27), encoded by 2042033_._3_._peg_._1030 or 2042033_._3_._peg_._768 or 2042033_._3_._peg_._885.
- L-Glutamate + 4-methylthio 2-oxobutyrate <=> 2-Oxoglutarate + L-Methionine in the cytosol. 2-keto-4-methylthiobutyrate transamination (EC 2.6.1.5, 2.6.1.57), encoded by 2042033_._3_._peg_._321.
- H2O + ATP + L-Methionine => Phosphate + PPi + S-Adenosyl-L-methionine + H+ in the cytosol. ATP:L-methionine S-adenosyltransferase (EC 2.5.1.6), encoded by 2042033_._3_._peg_._1587 or 2042033_._3_._peg_._619.
- Succinyl-CoA + L-Homoserine => CoA + O-Succinyl-L-homoserine in the cytosol. Succinyl-CoA:L-homoserine O-succinyltransferase (EC 2.3.1.46), encoded by 2042033_._3_._peg_._518.

Genes: 2042033_._3_._peg_._204, 2042033_._3_._peg_._519, 2042033_._3_._peg_._520, 2042033_._3_._peg_._1587, 2042033_._3_._peg_._619, 2042033_._3_._peg_._1030, 2042033_._3_._peg_._768, 2042033_._3_._peg_._885, 2042033_._3_._peg_._321, 2042033_._3_._peg_._518

Subsystem: Cysteine and methionine metabolism